Transport, solvent extrusion in an organism or community that the file does not name
Subsystem of SRR9220244.asm1 (Gibbons-Lab/2021_microbiome_course_data), a genome-scale metabolic model of an organism or community that the file does not name. It holds 18 reactions and 10 genes.
The model file names no subsystems; reactions are grouped by the subsystem or pathway that their identifiers have in BiGG, VMH, KEGG or MetaCyc, so a group may be only a fragment of its pathway.

reaction | equation | compartment | EC | gene rule | PMID
APCt5: Ampicilin  transport out via proton antiport TtgABC system  cytoplasmexternal | Ampicillin [cytosol] + H+ [periplasm] → Ampicillin [extracellular space] + H+ [cytosol] | several | - | (k141_173_10 and k141_241_17 and k141_241_18) or (k141_68_28 and k141_68_29 and k141_68_30) | -
APCt6: Ampicilin  transport out via proton antiport TtgABC system  periplasmexternal | Ampicillin [periplasm] + H+ [periplasm] → Ampicillin [extracellular space] + H+ [cytosol] | several | - | (k141_173_10 and k141_241_17 and k141_241_18) or (k141_68_28 and k141_68_29 and k141_68_30) | -
CMt2ex: Chloramphenicol extrusion | Chloramphenicol [cytosol] + H+ [periplasm] → Chloramphenicol [extracellular space] + H+ [cytosol] | several | - | (k141_173_10 and k141_241_17 and k141_241_18) or (k141_68_28 and k141_68_29 and k141_68_30) | -
CMtexabc: Chloramphenicol extrusion via ABC system | ATP [cytosol] + Chloramphenicol [cytosol] + H2O [cytosol] → ADP [cytosol] + Chloramphenicol [extracellular space] + H+ [cytosol] + Phosphate [cytosol] | several | - | k141_245_10 | -
FALDep: Formaldehyde extrusion pump | Formaldehyde [cytosol] + H+ [periplasm] → Formaldehyde [extracellular space] + H+ [cytosol] | several | - | k141_135_18 and k141_241_18 | -
FALDtpp2: Formaldehyde extrusion  pp | Formaldehyde [cytosol] + H+ [periplasm] → Formaldehyde [periplasm] + H+ [cytosol] | several | - | k141_204_19 | -
INDOLEt5: Indole transport out via proton antiport  cytosolexternal | H+ [periplasm] + Indole [cytosol] → H+ [cytosol] + Indole [extracellular space] | several | - | (k141_173_10 and k141_241_17 and k141_241_18) or (k141_68_28 and k141_68_29 and k141_68_30) | -
INDOLEt6: Indole transport out via proton antiport  periplasmexternal | H+ [periplasm] + Indole [periplasm] → H+ [cytosol] + Indole [extracellular space] | several | - | (k141_173_10 and k141_241_17 and k141_241_18) or (k141_68_28 and k141_68_29 and k141_68_30) | -
MXYLt5: M xylene  transport out via proton antiport  cytosolexternal | H+ [periplasm] + M-Xylene [cytosol] → H+ [cytosol] + M-Xylene [extracellular space] | several | - | (k141_173_10 and k141_241_17 and k141_241_18) or (k141_68_28 and k141_68_29 and k141_68_30) | -
MXYLt6: M xylene transport out via proton antiport  periplasmexternal | H+ [periplasm] + M-Xylene [periplasm] → H+ [cytosol] + M-Xylene [extracellular space] | several | - | (k141_173_10 and k141_241_17 and k141_241_18) or (k141_68_28 and k141_68_29 and k141_68_30) | -
PEALtabc: Phenylethanol extrusiont via ABC system | ATP [cytosol] + H2O [cytosol] + Phenylethyl alcohol [cytosol] → ADP [cytosol] + H+ [cytosol] + Phenylethyl alcohol [extracellular space] + Phosphate [cytosol] | several | - | k141_245_10 | -
PXYLt5: P xylene  transport out via proton antiport  cytosolexternal | H+ [periplasm] + P-methyltoluene [cytosol] → H+ [cytosol] + P-methyltoluene [extracellular space] | several | - | (k141_173_10 and k141_241_17 and k141_241_18) or (k141_68_28 and k141_68_29 and k141_68_30) | -
PXYLt6: P xylene transport out via proton antiport  periplasmexternal | H+ [periplasm] + P-methyltoluene [periplasm] → H+ [cytosol] + P-methyltoluene [extracellular space] | several | - | (k141_173_10 and k141_241_17 and k141_241_18) or (k141_68_28 and k141_68_29 and k141_68_30) | -
TOLt5: Toluene  transport out via proton antiport  cytosolexternal | H+ [periplasm] + Toluene [cytosol] → H+ [cytosol] + Toluene [extracellular space] | several | - | (k141_173_10 and k141_241_17 and k141_241_18) or (k141_68_28 and k141_68_29 and k141_68_30) | -
TOLt7: Toluene  transport out via proton antiport  cytosolperiplasm | H+ [periplasm] + Toluene [cytosol] → H+ [cytosol] + Toluene [periplasm] | several | - | k141_254_40 | -
TOLt6: Toluene transport out via proton antiport  periplasmexternal | H+ [periplasm] + Toluene [periplasm] → H+ [cytosol] + Toluene [extracellular space] | several | - | (k141_173_10 and k141_241_17 and k141_241_18) or (k141_68_28 and k141_68_29 and k141_68_30) | -
TTRCYCt5: Tetracycline transport via TtgABC  system | H+ [periplasm] + Tetracycline [cytosol] → H+ [cytosol] + Tetracycline [extracellular space] | several | - | (k141_173_10 and k141_241_17 and k141_241_18) or (k141_68_28 and k141_68_29 and k141_68_30) | -
TTRCYCt7pp: Tetracycline Efflux  MSF | H+ [periplasm] + Tetracycline [cytosol] → H+ [cytosol] + Tetracycline [periplasm] | several | - | k141_254_40 | -